menaquinol-7 biosynthesis in an organism or community that the file does not name
Subsystem of filtered-Reactions.tbl (DriesClose/Validation-PaRMMoSaHN), a genome-scale metabolic model of an organism or community that the file does not name. It holds 3 reactions and 1 gene.

- S-Adenosyl-L-methionine + Demethylphylloquinone → H+ + S-Adenosyl-homocysteine + Vitamin K1 in the cytosol. rxn04674 (EC 2.1.1.163), encoded by MAHDIM_09405.
- S-Adenosyl-L-methionine + 2-Demethylmenaquinol 8 → H+ + S-Adenosyl-homocysteine + Menaquinol 8 in the cytosol. S-adenosylmethione:2-demthylmenaquinole methyltransferase (menaquinone 8) (EC 2.1.1.163), encoded by MAHDIM_09405.
- S-Adenosyl-L-methionine + 2-[(2E,6E,10E,14E,18E)-3,7,11,15,19,23-hexamethyltetracosa-2,6,10,14,18,22-hexaen-1-yl]naphthalene-1,4-diol → H+ + S-Adenosyl-homocysteine + Menaquinol6 in the cytosol. RXN-9220 (EC 2.1.1.163), encoded by MAHDIM_09405.